Pathway: Arginine biosynthesis - Enterobacter sp. PGRG2
KEGG pathway enj00220
Organism: Enterobacter sp. PGRG2 (Prokaryotes > Bacteria > Enterobacteria > Enterobacter)
Genes are placed on KEGG's reference pathway by orthology. The organism may not use every step.
Class: Metabolism > Amino acid metabolism

## Ornithine biosynthesis, glutamate => ornithine (module M00028, complete in this genome)
1. L-Glutamate => N-Acetyl-L-glutamate. Acetyl-CoA + L-Glutamate <=> CoA + N-Acetyl-L-glutamate (R00259, EC 2.3.1.1). Catalysed by amino-acid N-acetyltransferase: argA (QRD42_00800).
2. N-Acetyl-L-glutamate => N-Acetyl-L-glutamate 5-phosphate. ATP + N-Acetyl-L-glutamate <=> ADP + N-Acetyl-L-glutamate 5-phosphate (R02649, EC 2.7.2.8). Catalysed by acetylglutamate kinase: argB (QRD42_05500).
3. N-Acetyl-L-glutamate 5-phosphate => N-Acetyl-L-glutamate 5-semialdehyde. N-Acetyl-L-glutamate 5-semialdehyde + Orthophosphate + NADP+ <=> N-Acetyl-L-glutamate 5-phosphate + NADPH + H+ (R03443, EC 1.2.1.38). Catalysed by N-acetyl-gamma-glutamyl-phosphate reductase: argC (QRD42_05495).
4. N-Acetyl-L-glutamate 5-semialdehyde => N-Acetylornithine. N-Acetylornithine + 2-Oxoglutarate <=> N-Acetyl-L-glutamate 5-semialdehyde + L-Glutamate (R02283, EC 2.6.1.11). Catalysed by acetylornithine/N-succinyldiaminopimelate aminotransferase: QRD42_03365.
5. N-Acetylornithine => L-Ornithine. N-Acetylornithine + H2O <=> Acetate + L-Ornithine (R00669, EC 3.5.1.16). Catalysed by acetylornithine deacetylase: argE (QRD42_05490).

## Arginine biosynthesis, ornithine => arginine (module M00844, complete in this genome)
1. Carbamoyl phosphate + L-Ornithine => L-Citrulline. Carbamoyl phosphate + L-Ornithine <=> Orthophosphate + L-Citrulline (R01398, EC 2.1.3.3). Catalysed by ornithine carbamoyltransferase: argF (QRD42_07400), argF (QRD42_07420).
2. L-Citrulline + L-Aspartate => N-(L-Arginino)succinate. ATP + L-Citrulline + L-Aspartate <=> AMP + Diphosphate + N-(L-Arginino)succinate (R01954, EC 6.3.4.5). Catalysed by argininosuccinate synthase: argG (QRD42_02410).
3. N-(L-Arginino)succinate => L-Arginine + Fumarate. N-(L-Arginino)succinate <=> Fumarate + L-Arginine (R01086, EC 4.3.2.1). Catalysed by argininosuccinate lyase: argH (QRD42_05505).

## Ornithine-ammonia cycle (module M00978, partly present)
1. Ammonia => L-Glutamine. ATP + L-Glutamate + Ammonia <=> ADP + Orthophosphate + L-Glutamine (R00253, EC 6.3.1.2). Catalysed by glutamine synthetase: glnA (QRD42_05045).
2. L-Glutamine => Carbamoyl phosphate. 2 ATP + L-Glutamine + HCO3- + H2O <=> 2 ADP + Orthophosphate + L-Glutamate + Carbamoyl phosphate (R00575, EC 6.3.5.5). Catalysed by carbamoyl-phosphate synthase large subunit: carB (QRD42_08065); carbamoyl-phosphate synthase small subunit: carA (QRD42_08060).
3. Carbamoyl phosphate => L-Citrulline. Reaction R01398 (argF), as in step 1 of module M00844.
4. L-Citrulline => N-(L-Arginino)succinate. Reaction R01954 (argG), as in step 2 of module M00844.
5. N-(L-Arginino)succinate => L-Arginine. Reaction R01086 (argH), as in step 3 of module M00844.
6. L-Arginine => CO2 + Ammonia. Reaction R13308. No gene is listed for this step.

## Further reactions
- N-Acetyl-L-citrulline => L-Citrulline. N-Acetyl-L-citrulline + H2O <=> Acetate + L-Citrulline (R09107, EC 3.5.1.16). Catalysed by acetylornithine deacetylase: argE.
- Ammonia <=> Carbamoyl phosphate. ATP + Ammonia + HCO3- <=> ADP + Carbamoyl phosphate + H2O (R00150, EC 2.7.2.2). Catalysed by carbamate kinase: QRD42_07405.
- L-Glutamate <=> Ammonia. L-Glutamate + NADP+ + H2O <=> 2-Oxoglutarate + Ammonia + NADPH + H+ (R00248, EC 1.4.1.4). Catalysed by glutamate dehydrogenase (NADP+): gdhA (QRD42_13355).
- L-Arginine <=> L-Citrulline. L-Arginine + H2O <=> L-Citrulline + Ammonia (R00552, EC 3.5.3.6). Catalysed by arginine deiminase: arcA (QRD42_07410).
- L-Glutamine => Ammonia. L-Glutamine + H2O <=> L-Glutamate + Ammonia (R00256, EC 3.5.1.2, 6.3.5.5). Catalysed by glutaminase: glsB (QRD42_14435); carbamoyl-phosphate synthase large subunit: carB; carbamoyl-phosphate synthase small subunit: carA.
- Urea <=> Urea-1-carboxylate. ATP + Urea + HCO3- <=> ADP + Orthophosphate + Urea-1-carboxylate (R00774, EC 6.3.4.6). Catalysed by urea/guanidine carboxylase: uca (QRD42_01145), uca (QRD42_15880).
- Urea-1-carboxylate => CO2. Urea-1-carboxylate + H2O <=> 2 CO2 + 2 Ammonia (R00005, EC 3.5.1.54). Catalysed by allophanate hydrolase: atzF (QRD42_01150).
- 2-Oxoglutarate => L-Glutamate. L-Alanine + 2-Oxoglutarate <=> Pyruvate + L-Glutamate (R00258, EC 2.6.1.2). Catalysed by alanine-synthesizing transaminase: alaA (QRD42_18320).
- 2-Oxoglutarate => L-Glutamate. L-Aspartate + 2-Oxoglutarate <=> Oxaloacetate + L-Glutamate (R00355, EC 2.6.1.1). Catalysed by aspartate aminotransferase: aspC (QRD42_12360).

## Modules complete in this genome
- Ornithine biosynthesis, glutamate => ornithine (M00028)
- Arginine biosynthesis, ornithine => arginine (M00844)
